Monobactam biosynthesis - Actinomyces sp. oral taxon 414
KEGG pathway acq00261
Organism: Actinomyces sp. oral taxon 414 (Prokaryotes > Bacteria > Actinomycetota > Actinomyces)
Genes are placed on KEGG's reference pathway by orthology. The organism may not use every step.
Class: Metabolism > Biosynthesis of other secondary metabolites

[Reactions]
* L-4-Hydroxyphenylglycine + L-Arginine + L-Serine => Nocardicin G. 5 ATP + 3 L-4-Hydroxyphenylglycine + L-Arginine + L-Serine + H2O <=> 5 AMP + 5 Diphosphate + Nocardicin G + L-4-Hydroxyphenylglycyl-L-arginine (R10880). Catalysed by MbtH protein: AM609_15005.
* L-Aspartate => 4-Phospho-L-aspartate. ATP + L-Aspartate <=> ADP + 4-Phospho-L-aspartate (R00480, EC 2.7.2.4). Catalysed by aspartate kinase: AM609_13145.
* Pyruvate + L-Aspartate 4-semialdehyde => (2S,4S)-4-Hydroxy-2,3,4,5-tetrahydrodipicolinate. L-Aspartate 4-semialdehyde + Pyruvate <=> (2S,4S)-4-Hydroxy-2,3,4,5-tetrahydrodipicolinate + H2O (R10147, EC 4.3.3.7). Catalysed by 4-hydroxy-tetrahydrodipicolinate synthase: AM609_03540, AM609_03775.
* (2S,4S)-4-Hydroxy-2,3,4,5-tetrahydrodipicolinate => 2,3,4,5-Tetrahydrodipicolinate. 2,3,4,5-Tetrahydrodipicolinate + NAD+ + H2O <=> (2S,4S)-4-Hydroxy-2,3,4,5-tetrahydrodipicolinate + NADH + H+ (R04198, EC 1.17.1.8). Catalysed by 4-hydroxy-tetrahydrodipicolinate reductase: AM609_03750.
* (2S,4S)-4-Hydroxy-2,3,4,5-tetrahydrodipicolinate => 2,3,4,5-Tetrahydrodipicolinate. 2,3,4,5-Tetrahydrodipicolinate + NADP+ + H2O <=> (2S,4S)-4-Hydroxy-2,3,4,5-tetrahydrodipicolinate + NADPH + H+ (R04199, EC 1.17.1.8). Catalysed by 4-hydroxy-tetrahydrodipicolinate reductase: AM609_03750.

[Other genes on the map]
* AM609_13140: aspartate-semialdehyde dehydrogenase [K00133; EC 1.2.1.11]
